Cholesterol metabolism in Parabacteroides sp D25
Subsystem of AGORA2 Parabacteroides sp D25, a genome-scale metabolic model of Parabacteroides sp D25, version 2.01. It holds 4 reactions and 3 genes.
Reactions are grouped by the subsystem they have in other AGORA2 strains.

1. Dimethylallyltranstransferase (DMATT), EC 2.5.1.1
   Dimethylallyl diphosphate + Isopentenyl diphosphate → Geranyl diphosphate + Diphosphate  (cytoplasm)
   Genes: unknown gene and HMPREF0999_RS13545 and unknown genes

2. Geranyltranstransferase (GRTT), EC 2.5.1.10
   Geranyl diphosphate + Isopentenyl diphosphate → Farnesyl diphosphate + Diphosphate  (cytoplasm)
   Genes: unknown gene and HMPREF0999_RS13545 and unknown genes

3. Farnesyltranstransferase (FRTT), EC 2.5.1.29
   Farnesyl diphosphate + Isopentenyl diphosphate → 2-trans,6-trans,10-trans-geranylgeranyl diphosphate(3-) + Diphosphate  (cytoplasm)
   Genes: HMPREF0999_RS13545

4. Farnesyltranstransferase (Trans, Trans, Cis-Geranylgeranyl Diphosphate-Generating) (FT), EC 2.5.1.-
   Farnesyl diphosphate + Isopentenyl diphosphate → Diphosphate + trans,trans,cis-Geranylgeranyl diphosphate  (cytoplasm)
   Genes: HMPREF0999_RS06365 or HMPREF0999_RS13715